FNEB7-bin-2 (celawson87/reverseEcology), a genome-scale metabolic model of an organism or community that the file does not name: subsystems with one or two reactions
The model file names no subsystems; reactions are grouped by the subsystem or pathway that their identifiers have in BiGG, VMH, KEGG or MetaCyc, so a group may be only a fragment of its pathway.

Limonene and pinene degradation
- H2O + NAD + trans-2-Methyl-5-isopropylhexa-2,5-dienal ⇌ NADH + 2 H+ + trans-2-Methyl-5-isopropylhexa-2,5-dienoic acid in the cytosol. trans-2-Methyl-5-isopropylhexa-2,5-dienal dehydrogenase (EC 1.2.1.-), encoded by FNEB7-bin-2_CDS_2288 or FNEB7-bin-2_CDS_2289.
- H2O + NAD + cis-2-Methyl-5-isopropylhexa-2,5-dienal ⇌ NADH + 2 H+ + cis-2-Methyl-5-isopropylhexa-2,5-dienoic acid in the cytosol. cis-2-Methyl-5-isopropylhexa-2,5-dienal dehydrogenase (EC 1.2.1.-), encoded by FNEB7-bin-2_CDS_2288 or FNEB7-bin-2_CDS_2289.

Methane metabolism
- D-arabino-6-Phospho-hex-3-ulose ⇌ D-fructose-6-phosphate in the cytosol. D arabino hex 3 ulose 6 phosphate isomerase (EC 5.3.1.27), encoded by FNEB7-bin-2_CDS_2349 or FNEB7-bin-2_CDS_2458.
- ATP + D-fructose-6-phosphate ⇌ ADP + H+ + D-fructose-1,6-bisphosphate in the cytosol. ATP:D-fructose-6-phosphate 1-phosphotransferase (EC 2.7.1.11), encoded by FNEB7-bin-2_CDS_2247.

superpathway of purines degradation in plants
- H2O + H+ + Guanosine ⇌ NH3 + Xanthosine in the cytosol. Guanosine aminohydrolase (EC 3.5.4.15), encoded by FNEB7-bin-2_CDS_2208.

Ascorbate and aldarate metabolism
- D-Mucic acid → H2O + 5-Dehydro-4-deoxy-D-glucarate in the cytosol. galactarate hydro lyase 5 dehydro 4 deoxy D glucarate forming (EC 4.2.1.42), encoded by FNEB7-bin-2_CDS_464.

citrate lyase activation
- ATP + Dephospho-CoA ⇌ Adenine + 2'-(5''-triphosphoribosyl)-3'-dephospho-CoA in the cytosol. ATP 3 dephospho CoA 5 triphosphoribosyltransferase (EC 2.4.2.52, 2.7.8.25), encoded by FNEB7-bin-2_CDS_1842 or FNEB7-bin-2_CDS_1794.

Clavulanic acid biosynthesis
- L-Arginine + Glyceraldehyde3-phosphate ⇌ Phosphate + H+ + L-N2-(2-Carboxyethyl)arginine in the cytosol. rxn03762 (EC 2.5.1.66), encoded by FNEB7-bin-2_CDS_2472.

Riboflavin metabolism
- ATP + Riboflavin ⇌ ADP + FMN + H+ in the cytosol. ATP:riboflavin 5'-phosphotransferase (EC 2.7.1.26), encoded by FNEB7-bin-2_CDS_1551 and FNEB7-bin-2_CDS_1551.
- ATP + FMN → PPi + FAD in the cytosol. ATP:FMN adenylyltransferase (EC 2.7.7.2), encoded by FNEB7-bin-2_CDS_1551 and FNEB7-bin-2_CDS_1551.

Ether lipid metabolism
- CMP + 2 H+ + Plasmenylethanolamine ⇌ CDPethanolamine + 1-Alkenyl-2-acylglycerol in the cytosol. rxn07261 (EC 2.7.8.1), encoded by FNEB7-bin-2_CDS_1640.
- CDPethanolamine + 1-Alkyl-2-acylglycerol ⇌ CMP + 2 H+ + 1-Alkyl-2-acylglycerophosphoethanolamine in the cytosol. CDPethanolamine 1 alkyl 2 acylglycerol ethanolaminephosphotransferase (EC 2.7.8.1), encoded by FNEB7-bin-2_CDS_1640.

Taurine and hypotaurine metabolism
- L-Arginine + Taurine ⇌ Ornithine + Taurocyamine in the cytosol. L-arginine:taurine amidinotransferase (EC 2.1.4.1), encoded by FNEB7-bin-2_CDS_2074 or FNEB7-bin-2_CDS_765.

superpathway of chorismate metabolism
- H2O + GTP → Formate + H+ + 7,8-Dihydroneopterin 3'-triphosphate in the cytosol. GTP 7,8-8,9-dihydrolase (EC 3.5.4.16), encoded by FNEB7-bin-2_CDS_2398.

Polycyclic aromatic hydrocarbon degradation
- H2O + NAD + 1-Hydroxy-2-naphthaldehyde ⇌ NADH + 2 H+ + 1-Hydroxy-2-naphthoate in the cytosol. rxn03921 (EC 1.2.1.-), encoded by FNEB7-bin-2_CDS_2289 or FNEB7-bin-2_CDS_2288.
- H2O + NAD + o-Formylbenzoic acid ⇌ NADH + 2 H+ + Phthalate in the cytosol. 2 formylbenzoate NAD oxidoreductase (EC 1.2.1.78), encoded by FNEB7-bin-2_CDS_2289 or FNEB7-bin-2_CDS_2288.

Chloroalkane and chloroalkene degradation
- NAD + trans-3-Chloro-2-propene-1-ol ⇌ NADH + H+ + 3-Chloroallyl aldehyde in the cytosol. trans-3-Chloro-2-propene-1-ol:NAD+ oxidoreductase (EC 1.1.1.1), encoded by FNEB7-bin-2_CDS_107 or FNEB7-bin-2_CDS_1867.
- NAD + cis-3-Chloro-2-propene-1-ol ⇌ NADH + H+ + cis-3-Chloroallyl aldehyde in the cytosol. cis-3-Chloro-2-propene-1-ol:NAD+ oxidoreductase (EC 1.1.1.1), encoded by FNEB7-bin-2_CDS_1867 or FNEB7-bin-2_CDS_107.

Nitrogen metabolism
- H+ + H2CO3 ⇌ H2O + CO2 in the cytosol. carbonate hydro lyase carbon dioxide forming (EC 4.2.1.1), encoded by FNEB7-bin-2_CDS_1651.

Starch and sucrose metabolism
- H+ + Glucose-1-phosphate + 1,3-Bisphospho-D-glycerate ⇌ 3-Phosphoglycerate + alpha-D-glucose-1,6-biphosphate in the cytosol. 3 phospho D glyceroyl phosphate alpha D glucose 1 phosphate 6 phosphotransferase (EC 2.7.1.106), encoded by FNEB7-bin-2_CDS_2247.

Flavone and flavonol biosynthesis
- S-Adenosyl-L-methionine + Apigenin ⇌ S-Adenosyl-homocysteine + H+ + Acacetin in the cytosol. S Adenosyl L methionine 5 7 4 trihydroxyflavone 4 O methyltransferase (EC 2.1.1.75), encoded by FNEB7-bin-2_CDS_1987.

Butanoate metabolism
- ACTN ⇌ (S)-Acetoin in the cytosol. Acetoin racemase (EC 5.1.2.4), encoded by FNEB7-bin-2_CDS_1859.
- ATP + CoA + Acetoacetate → PPi + AMP + H+ + Acetoacetyl-CoA in the cytosol. Acetoacetate:CoA ligase (AMP-forming) (EC 6.2.1.16), encoded by FNEB7-bin-2_CDS_2067.

sophoraflavanone G biosynthesis
- DMAPP + Leachianone G ⇌ PPi + H+ + Sophoraflavanone G in the cytosol. dimethylallyl-diphosphate:leachianone-G 2''-dimethylallyltransferase (EC 2.5.1.71), encoded by FNEB7-bin-2_CDS_2048.
- DMAPP + Naringenin ⇌ PPi + H+ + Flavaprenin in the cytosol. dimethylallyl-diphosphate:naringenin 8-dimethylallyltransferase (EC 2.5.1.70), encoded by FNEB7-bin-2_CDS_1709.

Phenylalanine metabolism
- L-Phenylalanine + H+ → CO2 + Phenethylamine in the cytosol. L phenylalanine carboxy lyase phenylethylamine forming (EC 4.1.1.28, 4.1.1.53), encoded by FNEB7-bin-2_CDS_1973 or FNEB7-bin-2_CDS_1974.
- 2-Oxoglutarate + L-Phenylalanine ⇌ L-Glutamate + Phenylpyruvate in the cytosol. L-Phenylalanine:2-oxoglutarate aminotransferase (EC 2.6.1.1, 2.6.1.5, 2.6.1.57), encoded by FNEB7-bin-2_CDS_2213.

galactitol degradation
- NAD + Galactitol 1-phosphate ⇌ NADH + L-Tagatose 6-phosphate in the cytosol. galactitol-1-phosphate:NAD+ oxidoreductase (EC 1.1.1.251), encoded by FNEB7-bin-2_CDS_1384.

Fatty Acid Degradation
- NAD + 1-Alcohol ⇌ NADH + H+ + RCHO in the cytosol. primary_alcohol:NAD+ oxidoreductase (EC 1.1.1.1, 1.1.1.71), encoded by FNEB7-bin-2_CDS_1867 or FNEB7-bin-2_CDS_107.

Glutathione metabolism
- H2O + Cys-Gly ⇌ Glycine + L-Cysteine in the cytosol. L cysteinylglycine dipeptidase (EC 3.4.11.1, 3.4.11.2, 3.4.11.23), encoded by FNEB7-bin-2_CDS_1414 or FNEB7-bin-2_CDS_2421.
- 2 GSH + H2S2O3 ⇌ H+ + Sulfite + Oxidized glutathione + H2S in the cytosol. Thiosulfate:thiol sulfurtransferase (EC 2.8.1.3), encoded by FNEB7-bin-2_CDS_1896.

L-idonate degradation
- NADP + L-Idonate ⇌ NADPH + H+ + 5-Dehydrogluconate in the cytosol. L-Idonate:NADP oxidoreductase (EC 1.1.1.128, 1.1.1.264), encoded by FNEB7-bin-2_CDS_1295 or FNEB7-bin-2_CDS_1295.
- NAD + L-Idonate ⇌ NADH + H+ + 5-Dehydrogluconate in the cytosol. L-Idonate:NAD oxidoreductase (EC 1.1.1.264, 1.1.1.366), encoded by FNEB7-bin-2_CDS_1295 or FNEB7-bin-2_CDS_1295.

ATP biosynthesis
- ADP [cytosol] + Phosphate [cytosol] + 4 H+ [extracellular] ⇌ H2O [cytosol] + ATP [cytosol] + 3 H+ [cytosol]. F1_ATPase (EC 3.6.3.14, 7.1.2.2), encoded by (FNEB7-bin-2_CDS_2474 or FNEB7-bin-2_CDS_2063) and FNEB7-bin-2_CDS_2473 and (FNEB7-bin-2_CDS_2114 or FNEB7-bin-2_CDS_2061) and FNEB7-bin-2_CDS_2115 and (FNEB7-bin-2_CDS_2113 or FNEB7-bin-2_CDS_2062) and FNEB7-bin-2_CDS_2119.

D-Alanine metabolism
- L-Alanine ⇌ D-Alanine in the cytosol. alanine_racemase (EC 5.1.1.1), encoded by FNEB7-bin-2_CDS_2308.

Caprolactam degradation
- H2O + O2 + Cyclohexanamine ⇌ NH3 + H2O2 + Cyclohexanone in the cytosol. Cyclohexylamine:oxygen oxidoreductase (deaminating) (EC 1.4.3.12), encoded by FNEB7-bin-2_CDS_2403.

Lipopolysaccharide biosynthesis
- CTP + KDO → PPi + H+ + CMP-KDO in the cytosol. CTP:3-deoxy-D-manno-octulosonate cytidylyltransferase (EC 2.7.7.38), encoded by FNEB7-bin-2_CDS_1746.

aerobic respiration I (cytochrome c)
- NADH + H+ + Ubiquinone-8 → NAD + Ubiquinol-8 in the cytosol. dihydronicotinamide adenine dinucleotide coenzyme Q reductase (EC 1.6.5.2, 1.6.5.3, 1.6.5.9), encoded by FNEB7-bin-2_CDS_1485 or FNEB7-bin-2_CDS_1374 or FNEB7-bin-2_CDS_1484.
- Succinate + Ubiquinone-8 ⇌ Fumarate + Ubiquinol-8 in the cytosol. fumarate reductase complex ie FRD involved in anaerobic respiration repressed in aerobic respiration (EC 1.3.5.1, 1.3.99.1), encoded by (FNEB7-bin-2_CDS_1729 or FNEB7-bin-2_CDS_1728) or ((FNEB7-bin-2_CDS_1729 or FNEB7-bin-2_CDS_1728) and FNEB7-bin-2_CDS_1727).

Cyanoamino acid metabolism
- (Z)-Phenylacetaldehyde oxime ⇌ H2O + Benzyl cyanide in the cytosol. (Z)-phenylacetaldehyde-oxime hydro-lyase (EC 4.99.1.7), encoded by FNEB7-bin-2_CDS_2308.

ophiobolin F biosynthesis
- Isopentenyldiphosphate + Geranylgeranyl diphosphate → PPi + H+ + pendp in the cytosol. geranylgeranyl diphosphate isopentenyl diphosphate transtransferase (EC 2.5.1.81), encoded by FNEB7-bin-2_CDS_1700.

enterobacterial common antigen biosynthesis
- UDP-N-acetylglucosamine + Undecaprenylphosphate ⇌ UMP + Undecaprenyl diphospho N-acetyl-glucosamine in the cytosol. UDP N acetyl D glucosamine undecaprenyl phosphate N acetyl D glucosamine phosphotransferase (EC 2.7.8.33), encoded by FNEB7-bin-2_CDS_2121 or FNEB7-bin-2_CDS_2053.

Metabolism of xenobiotics by cytochrome P450
- NADH + H+ + Chloral hydrate ⇌ H2O + NAD + Trichloroethanol in the cytosol. Trichloroethanol:NAD+ oxidoreductase (EC 1.1.1.1), encoded by FNEB7-bin-2_CDS_1867 or FNEB7-bin-2_CDS_107.

Retinol metabolism
- NAD + Retinol ⇌ NADH + H+ + Retinal in the cytosol. Retinol:NAD+ oxidoreductase (EC 1.1.1.1, 1.1.1.105), encoded by FNEB7-bin-2_CDS_1867 or FNEB7-bin-2_CDS_107.

Carbon fixation in photosynthetic organisms
- D-fructose-6-phosphate + Glyceraldehyde3-phosphate ⇌ D-Xylulose5-phosphate + D-Erythrose4-phosphate in the cytosol. D Fructose 6 phosphate D glyceraldehyde 3 phosphate glycolaldehyde transferase (EC 2.2.1.1), encoded by FNEB7-bin-2_CDS_2075.

Thiamine metabolism
- Pyruvate + H+ + Glyceraldehyde3-phosphate → CO2 + 1-deoxy-D-xylulose5-phosphate in the cytosol. 1-Deoxy-D-xylulose-5-phosphate pyruvate-lyase (carboxylating) (EC 2.2.1.7), encoded by FNEB7-bin-2_CDS_2141.
- ATP + H+ + Thiamine phosphate ⇌ ADP + TPP in the cytosol. ATP:thiamin-phosphate phosphotransferase (EC 2.7.4.16), encoded by FNEB7-bin-2_CDS_2280.

Zeatin biosynthesis
- ATP + DMAPP ⇌ PPi + H+ + Isopentenyl-ATP in the cytosol. 2-Isopentenyl-diphosphate:ATP delta2-isopentenyltransferase (EC 2.5.1.-, 2.5.1.112), encoded by FNEB7-bin-2_CDS_2399.
- ADP + DMAPP ⇌ PPi + H+ + Isopentenyl-ADP in the cytosol. 2-Isopentenyl-diphosphate:ADP delta2-isopentenyltransferase (EC 2.5.1.-, 2.5.1.112), encoded by FNEB7-bin-2_CDS_2399.

long-chain fatty acid activation
- ATP + CoA + ocdca → PPi + AMP + H+ + strcoa in the cytosol. acyl coenzyme A ligase (EC 6.2.1.3), encoded by FNEB7-bin-2_CDS_2067.
- ATP + CoA + Myristic acid → PPi + AMP + H+ + Myristoyl-CoA in the cytosol. acyl coenzyme A ligase (EC 6.2.1.3), encoded by FNEB7-bin-2_CDS_2067.

Lysine degradation
- H2O + NADP + Lysopine ⇌ NADPH + Pyruvate + L-Lysine + H+ in the cytosol. N2 D 1 carboxylethyl L lysine NADP oxidoreductase L lysine forming (EC 1.5.1.16), encoded by FNEB7-bin-2_CDS_1574.

L-lysine biosynthesis V
- NADPH + H+ + N2-Acetyl-L-aminoadipyl-delta-phosphate → NADP + Phosphate + N2-Acetyl-L-aminoadipate semialdehyde in the cytosol. rxn04658 (EC 1.2.1.-), encoded by FNEB7-bin-2_CDS_2288 or FNEB7-bin-2_CDS_2289.

Sesquiterpenoid and triterpenoid biosynthesis
- Farnesyldiphosphate ⇌ PPi + H+ + alpha-Farnesene in the cytosol. 2E 6E farnesyl diphosphate lyase 3E 6E alpha farnesene forming (EC 4.2.3.46), encoded by FNEB7-bin-2_CDS_1836.

Carbon fixation pathways in prokaryotes
- Fumarate + FADH2 → FAD + Succinate + H+ in the cytosol. Succinate:(acceptor) oxidoreductase (EC 1.3.99.1), encoded by FNEB7-bin-2_CDS_1727 and (FNEB7-bin-2_CDS_1729 or FNEB7-bin-2_CDS_1728).

Glycerolipid metabolism
- NAD + Glycerol ⇌ NADH + H+ + D-Glyceraldehyde in the cytosol. Glycerol:NAD+ oxidoreductase (EC 1.1.1.-, 1.1.1.1, 1.1.1.21), encoded by FNEB7-bin-2_CDS_107 or FNEB7-bin-2_CDS_1867.
- H2O + NAD + D-Glyceraldehyde → NADH + 2 H+ + Glycerate in the cytosol. D-Glyceraldehyde:NAD+ oxidoreductase (EC 1.2.1.3), encoded by FNEB7-bin-2_CDS_2005 or FNEB7-bin-2_CDS_2465.

Atrazine degradation
- H2O + Biuret ⇌ NH3 + Allophanate in the cytosol. biuret amidohydrolase (EC 3.5.1.84), encoded by FNEB7-bin-2_CDS_1856.

superpathway of cytosolic glycolysis (plants), pyruvate dehydrogenase and TCA cycle
- NAD + CoA + 2-Oxoglutarate ⇌ NADH + CO2 + Succinyl-CoA in the cytosol. 2 Oxoglutarate dehydrogenase complex (EC 1.2.1.M9, 1.2.4.2, 1.8.1.4), encoded by FNEB7-bin-2_CDS_2175.

Drug metabolism - other enzymes
- H2O + H+ + 5'-Deoxy-5-fluorocytidine ⇌ NH3 + Doxifluridine in the cytosol. 5'-deoxy-5-fluorocytidine aminohydrolase (EC 3.5.4.5), encoded by FNEB7-bin-2_CDS_2343 or FNEB7-bin-2_CDS_2344.

superpathway of histidine, purine, and pyrimidine biosynthesis
- S-Dihydroorotate + Ubiquinone-8 → Orotate + Ubiquinol-8 in the cytosol. S dihydroorotate quinone oxidoreductase (EC 1.3.3.1, 1.3.5.2), encoded by (FNEB7-bin-2_CDS_552 or FNEB7-bin-2_CDS_553) and FNEB7-bin-2_CDS_1848.

sedoheptulose bisphosphate bypass
- ATP + Sedoheptulose7-phosphate ⇌ ADP + H+ + Sedoheptulose 1,7-bisphosphate in the cytosol. ATP:Sedoheptulose 7-phosphate 1-phosphotransferase (EC 2.7.1.11), encoded by FNEB7-bin-2_CDS_2247.

2'-deoxymugineic acid phytosiderophore biosynthesis
- 3 S-Adenosyl-L-methionine ⇌ 4 H+ + 3 5-Methylthioadenosine + Nicotianamine in the cytosol. S adenosyl L methionine S adenosyl L methionine 3 amino 3 carboxypropyltransferase (EC 2.5.1.43), encoded by FNEB7-bin-2_CDS_2193 or FNEB7-bin-2_CDS_2192.